Amino acid metabolism: Valine, Leucine and Isoleucine biosynthesis in an organism or community that the file does not name
Subsystem of SRR9220737.asm1 (Gibbons-Lab/2021_microbiome_course_data), a genome-scale metabolic model of an organism or community that the file does not name. It holds 3 reactions and 3 genes.
The model file names no subsystems; reactions are grouped by the subsystem or pathway that their identifiers have in BiGG, VMH, KEGG or MetaCyc, so a group may be only a fragment of its pathway.

1. Acetolactate synthase (step 2)
   2-(alpha-Hydroxyethyl)thiamine diphosphate + Pyruvate → (S)-2-Acetolactate + Thiamine diphosphate  (cytosol)
   Genes: k141_22_276 or k141_22_277

2. Ketol-acid reductoisomerase
   (S)-2-Aceto-2-hydroxybutanoate → (R)-3-Hydroxy-3-methyl-2-oxopentanoate  (cytosol)
   Genes: k141_22_106

3. Ketol-acid reductoisomerase, (R)-2,3-Dihydroxy-3-methylpentanoate forming
   (R)-3-Hydroxy-3-methyl-2-oxopentanoate + H+ + Nicotinamide adenine dinucleotide phosphate - reduced → (R)-2,3-Dihydroxy-3-methylpentanoate + Nicotinamide adenine dinucleotide phosphate  (cytosol)
   Genes: k141_22_106

Genes: k141_22_276, k141_22_277, k141_22_106